One subsystem of Methanococcus_maripaludis_S2_SEED_model (marichards/methanococcus), a genome-scale metabolic model of Methanococcus maripaludis S2: 9 reactions and 12 genes.
The model file names no subsystems; reactions are grouped by the subsystem or pathway that their identifiers have in BiGG, VMH, KEGG or MetaCyc, so a group may be only a fragment of its pathway.

reaction | equation | compartment | EC | gene rule | PMID
5-Amino-2-oxopentanoate:2-oxoglutarate aminotransferase | L-histidinol-phosphate + 2-Oxoglutarate <-> imidazole acetol-phosphate + L-Glutamate | cytosol | 2.6.1.9 | fig|267377.1.peg.1216 and fig|267377.1.peg.1527 | -
L-Histidinol:NAD+ oxidoreductase | L-Histidinol + NAD <-> L-Histidinal + H+ + NADH | cytosol | 1.1.1.23 | fig|267377.1.peg.968 | -
L-Histidinal:NAD+ oxidoreductase | L-Histidinal + H2O + NAD -> 2 H+ + L-Histidine + NADH | cytosol | 1.1.1.23 | fig|267377.1.peg.968 | -
1-(5-Phospho-D-ribosyl)-ATP:pyrophosphate phosphoribosyl-transferase | ATP + PRPP -> PPi + Phosphoribosyl-ATP | cytosol | 2.4.2.17 | fig|267377.1.peg.947 | -
Phosphoribosyl-ATP pyrophosphohydrolase | H2O + Phosphoribosyl-ATP -> Phosphoribosyl-AMP + PPi | cytosol | 3.6.1.31 | fig|267377.1.peg.280 and fig|267377.1.peg.51 | -
1-(5-phospho-D-ribosyl)-AMP 1,6-hydrolase | H2O + Phosphoribosyl-AMP <-> phosphoribosylformiminoaicar-phosphate | cytosol | 3.5.4.19 | fig|267377.1.peg.280 and fig|267377.1.peg.51 | -
N-(5'-Phospho-D-ribosylformimino)-5-amino-1- | phosphoribosylformiminoaicar-phosphate <-> phosphoribulosylformimino-AICAR-phosphate | cytosol | 5.3.1.16 | fig|267377.1.peg.417 | -
Imidazole-glycerol-3-phosphate synthase | phosphoribulosylformimino-AICAR-phosphate + L-Glutamine -> H+ + AICAR + L-Glutamate + D-erythro-imidazol-glycerol-phosphate | cytosol | 2.4.2.-, 4.1.3.-, 4.3.2.10 | (fig|267377.1.peg.256 or fig|267377.1.peg.1082) and (fig|267377.1.peg.1722 or fig|267377.1.peg.1083) | -
D-erythro-1-(Imidazol-4-yl)glycerol 3-phosphate hydro-lyase | D-erythro-imidazol-glycerol-phosphate -> imidazole acetol-phosphate + H2O | cytosol | 4.2.1.19 | fig|267377.1.peg.548 | -

Subsystem: Histidine metabolism